inosine-5'-phosphate biosynthesis I in Bacteroides thetaiotaomicron
Subsystem of Generated by homology with MetaCyc database (JunGeng/Microbiota-D3), a genome-scale metabolic model of Bacteroides thetaiotaomicron. It holds 4 reactions and 4 genes.

- IMP + H2O <-> 5-formamido-1-(5-phospho-D-ribosyl)-imidazole-4-carboxamide in the system. inosine monophosphate cyclohydrolase;IMP cyclohydrolase (EC 3.5.4.10), encoded by NP_809431.1 or NP_812723.1.
- 5-amino-1-(5-phospho-D-ribosyl)imidazole-4-carboxamide + FORMYL-THF-GLU-N <-> 5-formamido-1-(5-phospho-D-ribosyl)-imidazole-4-carboxamide + H4PteGlun in the system. phosphoribosylaminoimidazolecarboxamide formyltransferase;AICAR transformylase;aminoimidazole carboxamide ribonucleotide formyltransferase (EC 2.1.2.3), encoded by NP_809431.1 or NP_812723.1.
- ATP + L-aspartate + 5-amino-1-(5-phospho-D-ribosyl)imidazole-4-carboxylate -> ADP + 5'-phosphoribosyl-4-(N-succinocarboxamide)-5-aminoimidazole + H+ + phosphate in the system. phosphoribosylaminoimidazole-succinocarboxamide synthase;phosphoribosylamidoimidazole-succinocarboxamide synthetase (EC 6.3.2.6), encoded by NP_813128.1.
- 5'-phosphoribosyl-4-(N-succinocarboxamide)-5-aminoimidazole <-> 5-amino-1-(5-phospho-D-ribosyl)imidazole-4-carboxamide + fumarate in the system. adenylosuccinate lyase;SAICAR lyase;5'-phosphoribosyl-4-(N-succinocarboxamide)-5-aminoimidazole lyase (EC 4.3.2.2), encoded by NP_812782.1.

Genes: NP_809431.1, NP_812723.1, NP_812782.1, NP_813128.1